One subsystem of Bordetella pertussis Tohama I SEED model (ModelSEED/ProjectNotebooks), a genome-scale metabolic model of Bordetella pertussis Tohama I: 9 reactions and 11 genes.

1. L-Histidinol-phosphate phosphohydrolase, EC 3.1.3.15
   H2O + L-histidinol-phosphate → Phosphate + H+ + L-Histidinol  (cytosol)
   Genes: peg.30

2. L-Histidinol:NAD+ oxidoreductase, EC 1.1.1.23
   NAD + L-Histidinol ⇌ NADH + H+ + L-Histidinal  (cytosol)
   Genes: peg.3339

3. L-Histidinal:NAD+ oxidoreductase, EC 1.1.1.23
   H2O + NAD + L-Histidinal ⇌ NADH + 2 H+ + L-Histidine  (cytosol)
   Genes: peg.3339

4. 5-Amino-2-oxopentanoate:2-oxoglutarate aminotransferase, EC 2.6.1.9
   2-Oxoglutarate + L-histidinol-phosphate ⇌ L-Glutamate + imidazole acetol-phosphate  (cytosol)
   Genes: peg.1916 or peg.3340

5. 1-(5-Phospho-D-ribosyl)-ATP:pyrophosphate phosphoribosyl-transferase, EC 2.4.2.17
   ATP + PRPP → PPi + Phosphoribosyl-ATP  (cytosol)
   Genes: peg.1911 and peg.3338

6. Phosphoribosyl-ATP pyrophosphohydrolase, EC 3.6.1.31
   H2O + Phosphoribosyl-ATP → PPi + Phosphoribosyl-AMP  (cytosol)
   Genes: peg.3345 and peg.3346

7. 1-(5-phospho-D-ribosyl)-AMP 1,6-hydrolase, EC 3.5.4.19
   H2O + Phosphoribosyl-AMP ⇌ phosphoribosylformiminoaicar-phosphate  (cytosol)
   Genes: peg.3345 and peg.3346

8. Imidazole-glycerol-3-phosphate synthase, EC 2.4.2.-
   L-Glutamine + phosphoribulosylformimino-AICAR-phosphate → L-Glutamate + H+ + D-erythro-imidazol-glycerol-phosphate + AICAR  (cytosol)
   Genes: peg.3342 and peg.3344

9. D-erythro-1-(Imidazol-4-yl)glycerol 3-phosphate hydro-lyase, EC 4.2.1.19
   D-erythro-imidazol-glycerol-phosphate → H2O + imidazole acetol-phosphate  (cytosol)
   Genes: peg.3341

Genes: peg.30, peg.3339, peg.3345, peg.3346, peg.3341, peg.1916, peg.3340, peg.1911, peg.3338, peg.3342, peg.3344

Subsystem: Histidine Biosynthesis